One subsystem of AGORA2 Staphylococcus aureus M0077, a genome-scale metabolic model of Staphylococcus aureus M0077, version 2.01: 23 reactions and 14 genes.

reaction | equation | compartment | EC | gene rule | PMID
Carbamoyl-Phosphate Synthase (Glutamine-Hydrolysing) | 2 ATP + L-glutamine + H2O + Bicarbonate → 2 ADP + Carbamoyl phosphate + L-glutamate + 2 H+ + phosphate | cytosol | 6.3.5.5 | 1158509.3.1684_4.peg or 1158509.3.1685_1.peg | -
aspartate carbamoyltransferase | L-aspartate + Carbamoyl phosphate → N-Carbamoyl-L-aspartate + H+ + phosphate | cytosol | 2.1.3.2 | 1158509.3.1682_5.peg | -
Dihydroorotase | (S)-dihydroorotate + H2O ⇌ N-Carbamoyl-L-aspartate + H+ | cytosol | 3.5.2.3 | 1158509.3.1683_6.peg | -
CTP Synthase (Glutamine) | ATP + L-glutamine + H2O + UTP → ADP + CTP + L-glutamate + 2 H+ + phosphate | cytosol | 6.3.4.2 | 1158509.3.2679_19.peg | -
dihydoorotic acid dehydrogenase (quinone8) | (S)-dihydroorotate + Ubiquinone-8 → Orotate + Ubiquinol-8 | cytosol | 1.3.5.2 | 1158509.3.419_12.peg | -
Orotidine-5-phosphate pyrophosphate phosphoribosyltransferase | Orotate + 5-Phospho-alpha-D-ribose 1-diphosphate → Orotidine 5-phosphate + Diphosphate | cytosol | 2.4.2.10 | 1158509.3.1687_13.peg | -
Orotidine-5-Phosphate Decarboxylase | H+ + Orotidine 5-phosphate → CO2 + UMP | cytosol | 4.1.1.23 | 1158509.3.1686_14.peg | -
dihydroorotic acid (menaquinone-8) | (S)-dihydroorotate + Menaquinone 8 → Menaquinol 8 + Orotate | cytosol | 1.3.5.2 | 1158509.3.419_12.peg | -
Uridine Kinase (ATP:Uridine) | ATP + Uridine → ADP + H+ + UMP | cytosol | 2.7.1.213, 2.7.1.48 | UG1_RS14770 | -
cytidine kinase (dCTP:Cytidine) | Cytidine + dCTP → CMP + dCDP + H+ | cytosol | 2.7.1.48 | UG1_RS14770 | -
cytidine kinase (dUTP:Cytidine) | Cytidine + dUTP → CMP + dUDP + H+ | cytosol | 2.7.1.48 | UG1_RS14770 | -
cytidine kinase (dATP:Cytidine) | Cytidine + dATP → CMP + dADP + H+ | cytosol | 2.7.1.48 | UG1_RS14770 | -
cytidine kinase (dGTP:Cytidine) | Cytidine + dGTP → CMP + dGDP + H+ | cytosol | 2.7.1.48 | UG1_RS14770 | -
cytidine kinase (dTTP:Cytidine) | Cytidine + dTTP → CMP + dTDP + H+ | cytosol | 2.7.1.48 | UG1_RS14770 | -
uridine kinase (GTP:Uridine) | GTP + Uridine → GDP + H+ + UMP | cytosol | 2.7.1.48 | UG1_RS14770 | -
uridine kinase (ITP:Uridine) | ITP(3-) + Uridine → H+ + IDP(3-) + UMP | cytosol | 2.7.1.48 | UG1_RS14770 | -
uridine kinase (UTP:Uridine) | Uridine + UTP → H+ + UDP + UMP | cytosol | 2.7.1.48 | UG1_RS14770 | -
uridine kinase (dCTP:Uridine) | dCTP + Uridine → dCDP + H+ + UMP | cytosol | 2.7.1.48 | UG1_RS14770 | -
uridine kinase (dUTP:Uridine) | dUTP + Uridine → dUDP + H+ + UMP | cytosol | 2.7.1.48 | UG1_RS14770 | -
uridine kinase (dATP:Uridine) | dATP + Uridine → dADP + H+ + UMP | cytosol | 2.7.1.48 | UG1_RS14770 | -
uridine kinase (dGTP:Uridine) | dGTP + Uridine → dGDP + H+ + UMP | cytosol | 2.7.1.48 | UG1_RS14770 | -
uridine kinase (dTTP:Uridine) | dTTP + Uridine → dTDP + H+ + UMP | cytosol | 2.7.1.48 | UG1_RS14770 | -
yUMP synthetase | alpha-D-Ribose 5-phosphate + uracil ⇌ H2O + Pseudouridine 5-phosphate | cytosol | 4.2.1.70 | (UG1_RS04415 and UG1_RS12830) or (UG1_RS12460 and unknown gene and UG1_RS14190 and unknown genes and UG1_RS15420) | -

Subsystem: Pyrimidine synthesis